Cardiolipin Biosynthesis CL(10:0/14:0/19:0/23:0) (SMP0177554)

Organism: Homo sapiens
Category: Metabolic

Description:
Cardiolipin (CL) is an important component of the inner mitochondrial membrane where it constitutes about 20% of the total lipid composition. It is essential for the optimal function of numerous enzymes that are involved in mitochondrial energy metabolism (Wikipedia). Cardiolipin biosynthesis occurs mainly in the mitochondria, but there also exists an alternative synthesis route for CDP-diacylglycerol that takes place in the endoplasmic reticulum. This second route may supplement this pathway. All membrane-localized enzymes are coloured dark green in the image. First, dihydroxyacetone phosphate (or glycerone phosphate) from glycolysis is used by the cytosolic enzyme glycerol-3-phosphate dehydrogenase [NAD(+)] to synthesize sn-glycerol 3-phosphate. Second, the mitochondrial outer membrane enzyme glycerol-3-phosphate acyltransferase esterifies an acyl-group to the sn-1 position of sn-glycerol 3-phosphate to form 1-acyl-sn-glycerol 3-phosphate (lysophosphatidic acid or LPA). Third, the enzyme 1-acyl-sn-glycerol-3-phosphate acyltransferase converts LPA into phosphatidic acid (PA or 1,2-diacyl-sn-glycerol 3-phosphate) by esterifying an acyl-group to the sn-2 position of the glycerol backbone. PA is then transferred to the inner mitochondrial membrane to continue cardiolipin synthesis. Fourth, magnesium-dependent phosphatidate cytidylyltransferase catalyzes the conversion of PA into CDP-diacylglycerol. Fifth, CDP-diacylglycerol--glycerol-3-phosphate 3-phosphatidyltransferase synthesizes phosphatidylglycerophosphate (PGP). Sixth, phosphatidylglycerophosphatase and protein-tyrosine phosphatase dephosphorylates PGP to form phosphatidylglycerol (PG). Last, cardiolipin synthase catalyzes the synthesis of cardiolipin by transferring a phosphatidyl group from a second CDP-diacylglycerol to PG. It requires a divalent metal cation cofactor.

Reactions among these elements:
1. Dihydroxyacetone phosphate + NADH => Glycerol 3-phosphate + NAD; catalysed by Glycerol-3-phosphate dehydrogenase [NAD(+)], cytoplasmic (GPD1)
2. Decanoyl-CoA + Glycerol 3-phosphate => Coenzyme A + LysoPA(10:0/0:0); catalysed by Glycerol-3-phosphate acyltransferase (GPAM), glycerol-3-phosphate acyltransferase
3. LysoPA(10:0/0:0) + Tetradecanoyl-CoA  => Coenzyme A + PA(10:0/14:0); catalysed by 1-Acyl-sn-glycerol-3-phosphate acyltransferase epsilon

Proteins:
Glycerol-3-phosphate dehydrogenase [NAD(+)], cytoplasmic (GPD1, P21695); 1-Acyl-sn-glycerol-3-phosphate acyltransferase epsilon (AGPAT5, Q9NUQ2); Phosphatidate cytidylyltransferase 2 (CDS2, O95674); CDP-diacylglycerol--glycerol-3-phosphate 3-phosphatidyltransferase, mitochondrial (PGS1, Q32NB8); Phosphatidylglycerophosphatase and protein-tyrosine phosphatase 1 (PTPMT1, Q8WUK0)

Metabolites:
CDP-DG(10:0/14:0); Cytidine monophosphate; Cytidine triphosphate; Decanoyl-CoA; Dihydroxyacetone phosphate; Glycerol 3-phosphate; LysoPA(10:0/0:0); NAD; NADH; PA(10:0/14:0); PG(16:0/16:0); PGP(10:0/14:0); Tetradecanoyl-CoA 

References:
PMID 16678169, PMID 21173190, PMID 22409430, PMID 18238778, PMID 24549054, PMID 7772607, PMID 14702039, PMID 17974005